Cardiolipin Biosynthesis CL(i-12:0/a-13:0/i-19:0/18:2(9Z,11Z)) (SMP0049678, PW050586)

Organism: Homo sapiens
Category: Disease

Summary:
Cardiolipin (CL) is an important component of the inner mitochondrial membrane where it constitutes about 20% of the total lipid composition. It is essential for the optimal function of numerous enzymes that are involved in mitochondrial energy metabolism. (Wikipedia) Cardiolipin biosynthesis occurs mainly in the mitochondria, but there also exists an alternative synthesis route for CDP-diacylglycerol that takes place in the endoplasmic reticulum. This second route may supplement this pathway. All membrane-localized enzymes are coloured dark green in the image. First, dihydroxyacetone phosphate (or glycerone phosphate) from glycolysis is used by the cytosolic enzyme glycerol-3-phosphate dehydrogenase [NAD(+)] to synthesize sn-glycerol 3-phosphate. Second, the mitochondrial outer membrane enzyme glycerol-3-phosphate acyltransferase esterifies an acyl-group to the sn-1 position of sn-glycerol 3-phosphate to form 1-acyl-sn-glycerol 3-phosphate (lysophosphatidic acid or LPA). Third, the enzyme 1-acyl-sn-glycerol-3-phosphate acyltransferase converts LPA into phosphatidic acid (PA or 1,2-diacyl-sn-glycerol 3-phosphate) by esterifying an acyl-group to the sn-2 position of the glycerol backbone. PA is then transferred to the inner mitochondrial membrane to continue cardiolipin synthesis. Fourth, magnesium-dependent phosphatidate cytidylyltransferase catalyzes the conversion of PA into CDP-diacylglycerol. Fifth, CDP-diacylglycerol--glycerol-3-phosphate 3-phosphatidyltransferase synthesizes phosphatidylglycerophosphate (PGP). Sixth, phosphatidylglycerophosphatase and protein-tyrosine phosphatase dephosphorylates PGP to form phosphatidylglycerol (PG). Last, cardiolipin synthase catalyzes the synthesis of cardiolipin by transferring a phosphatidyl group from a second CDP-diacylglycerol to PG. It requires a divalent metal cation cofactor. Newly synthesized cardiolipins undergo remodeling, a process carried out by the enzyme tafazzin. A mutated tafazzin gene disrupts this post-synthetic remodeling and causes Barth syndrome (BTHS), an X-linked human disease (PMID: 16973164). BTHS patients seem to lack acyl specificity and consequently, many potential cardiolipin species can exist (PMID: 16226238).

Proteins:
Phosphatidate cytidylyltransferase 2 (CDS2, O95674); Cardiolipin synthase (CRLS1, Q9UJA2); CDP-diacylglycerol--glycerol-3-phosphate 3-phosphatidyltransferase, mitochondrial (PGS1, Q32NB8); Glycerol-3-phosphate acyltransferase 1, mitochondrial (GPAM, Q9HCL2); Glycerol-3-phosphate dehydrogenase [NAD(+)], cytoplasmic (GPD1, P21695); Phosphatidylglycerophosphatase and protein-tyrosine phosphatase 1 (PTPMT1, Q8WUK0); 1-acyl-sn-glycerol-3-phosphate acyltransferase epsilon (AGPAT5, Q9NUQ2)

Metabolites:
Anteisotridecanoyl-CoA; CDP-DG(i-12:0/a-13:0); CDP-DG(i-19:0/18:2(9Z,11Z)); CL(i-12:0/a-13:0/i-19:0/18:2(9Z,11Z)); Coenzyme A; Cytidine monophosphate; Cytidine triphosphate; Dihydroxyacetone phosphate; Glycerol 3-phosphate; Hydrogen Ion; Isododecanoyl-CoA; LPA(i-12:0/0:0); NAD; NADH; PA(i-12:0/a-13:0); PG(i-12:0/a-13:0); PGP(i-12:0/a-13:0); Phosphate; Pyrophosphate; Water

Reactions:
1. NADH + Dihydroxyacetone phosphate + Hydrogen Ion => NAD + Glycerol 3-phosphate; catalysed by Glycerol-3-phosphate dehydrogenase [NAD(+)], cytoplasmic (GPD1)
2. Isododecanoyl-CoA + Glycerol 3-phosphate => Coenzyme A + LPA(i-12:0/0:0); catalysed by Glycerol-3-phosphate acyltransferase 1, mitochondrial (GPAM)
3. LPA(i-12:0/0:0) + Anteisotridecanoyl-CoA => Coenzyme A + PA(i-12:0/a-13:0); catalysed by 1-acyl-sn-glycerol-3-phosphate acyltransferase epsilon (AGPAT5)
4. Cytidine triphosphate + PA(i-12:0/a-13:0) => CDP-DG(i-12:0/a-13:0) + Pyrophosphate; catalysed by Phosphatidate cytidylyltransferase 2 (CDS2); EC 2.7.7.41
5. CDP-DG(i-12:0/a-13:0) + Glycerol 3-phosphate => Cytidine monophosphate + PGP(i-12:0/a-13:0); catalysed by CDP-diacylglycerol--glycerol-3-phosphate 3-phosphatidyltransferase, mitochondrial (PGS1); EC 2.7.8.5
6. Water + PGP(i-12:0/a-13:0) => PG(i-12:0/a-13:0) + Phosphate; catalysed by Phosphatidylglycerophosphatase and protein-tyrosine phosphatase 1 (PTPMT1)
7. CDP-DG(i-19:0/18:2(9Z,11Z)) + PG(i-12:0/a-13:0) => Cytidine monophosphate + CL(i-12:0/a-13:0/i-19:0/18:2(9Z,11Z)); catalysed by Cardiolipin synthase (CRLS1)

Linked pathways:
Glycolysis via Dihydroxyacetone phosphate

References:
PMID 16678169, PMID 21173190, PMID 22409430, PMID 18238778, PMID 16460752, PMID 24549054, PMID 7772607, PMID 14702039, PMID 17974005